Lactobacillus reuteri 100-23 (Tjmoutinho/Lactobacillus): Folate biosynthesis
Organism: Limosilactobacillus reuteri subsp. rodentium
10 reactions and 6 genes.
The model file names no subsystems; reactions are grouped by the subsystem or pathway that their identifiers have in BiGG, VMH, KEGG or MetaCyc, so a group may be only a fragment of its pathway.

reaction | equation | compartment | EC | gene rule | PMID
2-amino-4-hydroxy-6-(D-erythro-1,2,3-trihydroxypropyl)-7,8-dihydropteridine glycolaldehyde-lyase | Dihydroneopterin <=> Glycolaldehyde + 6-hydroxymethyl dihydropterin | cytosol | 4.1.2.25 | 349123_._13_._peg_._1146 | -
ATP:2-amino-4-hydroxy-6-hydroxymethyl-7,8-dihydropteridine 6'-pyrophosphotransferase | ATP + 6-hydroxymethyl dihydropterin <=> AMP + H+ + 2-Amino-4-hydroxy-6-hydroxymethyl-7-8-dihydropteridinediphosphate | cytosol | 2.7.6.3 | 349123_._13_._peg_._1145 | -
2-amino-4-hydroxy-6-hydroxymethyl-7,8-dihydropteridine-diphosphate:4-aminobenzoate 2-amino-4-hydroxydihydropteridine-6-methenyltransferase | ABEE + 2-Amino-4-hydroxy-6-hydroxymethyl-7-8-dihydropteridinediphosphate => PPi + H+ + Dihydropteroate | cytosol | 2.5.1.15 | 349123_._13_._peg_._1141 | -
2-amino-4-hydroxy-6-hydroxymethyl-7,8-dihydropteridine:4-aminobenzoate 2-amino-4-hydroxydihydropteridine-6-methenyltransferase | ABEE + 6-hydroxymethyl dihydropterin <=> H2O + Dihydropteroate | cytosol | 2.5.1.15 | 349123_._13_._peg_._1141 | -
7,8-dihydropteroate:L-glutamate ligase (ADP-forming) | ATP + L-Glutamate + Dihydropteroate => ADP + Phosphate + H+ + Dihydrofolate | cytosol | 6.3.2.12, 6.3.2.17 | (349123_._13_._peg_._1143 or 349123_._13_._peg_._578) and (349123_._13_._peg_._1143 or 349123_._13_._peg_._578) | -
GTP 8,9-hydrolase | H2O + GTP => Formamidopyrimidine nucleoside triphosphate | cytosol | 3.5.4.16 | 349123_._13_._peg_._1144 | -
formamidopyrimidine nucleoside triphosphate amidohydrolase | H2O + Formamidopyrimidine nucleoside triphosphate <=> Formate + H+ + 2,5-Diaminopyrimidine nucleoside triphosphate | cytosol | 3.5.4.16 | 349123_._13_._peg_._1144 | -
2,5-Diaminopyrimidine nucleoside triphosphate mutase | 2,5-Diaminopyrimidine nucleoside triphosphate <=> 2,5-Diamino-6-(5'-triphosphoryl-3',4'-trihydroxy-2'-oxopentyl)- amino-4-oxopyrimidine | cytosol | 3.5.4.16 | 349123_._13_._peg_._1144 | -
2-Amino-4-hydroxy-6-(erythro-1,2,3-trihydroxypropyl) dihydropteridine triphosphate hydrolase | 2,5-Diamino-6-(5'-triphosphoryl-3',4'-trihydroxy-2'-oxopentyl)- amino-4-oxopyrimidine => H2O + 7,8-Dihydroneopterin 3'-triphosphate | cytosol | 3.5.4.16 | 349123_._13_._peg_._1144 | -
Tetrahydrofolate:L-glutamate gamma-ligase (ADP-forming) | ATP + L-Glutamate + Tetrahydrofolate => ADP + Phosphate + H+ + THF-L-glutamate | cytosol | 6.3.2.17 | (349123_._13_._peg_._1143 or 349123_._13_._peg_._578) and (349123_._13_._peg_._1143 or 349123_._13_._peg_._578) | -

Genes: 349123_._13_._peg_._1141, 349123_._13_._peg_._1146, 349123_._13_._peg_._1144, 349123_._13_._peg_._1145, 349123_._13_._peg_._1143, 349123_._13_._peg_._578